BovataMiyake (maureencarey/paradigm): Transport, extracellular
Organism: an organism or community that the file does not name
37 reactions and 9 genes.
The model file names no subsystems; reactions are grouped by the subsystem or pathway that their identifiers have in BiGG, VMH, KEGG or MetaCyc, so a group may be only a fragment of its pathway.

1. CAATPS
   ATP [cytosol] + 2 Calcium [cytosol] + H2O [cytosol] -> ADP [cytosol] + 2 Calcium [extracellular space] + H+ [extracellular space] + Phosphate [cytosol]
   Genes: BOVATA_018570-t37_1-p1

2. Aminophospholipid translocase (pe1801829Z12Z), extracellular
   ATP [cytosol] + H2O [cytosol] + Phosphatidylethanolamine (18:0/18:2(9Z,12Z)) [cytosol] -> ADP [cytosol] + H+ [cytosol] + Phosphatidylethanolamine (18:0/18:2(9Z,12Z)) [extracellular space] + Phosphate [cytosol]
   Genes: BOVATA_039800-t37_1-p1

3. Aminophospholipid translocase (pe18111Z1829Z12Z), extracellular
   ATP [cytosol] + H2O [cytosol] + Phosphatidylethanolamine (18:1(11Z)/18:2(9Z,12Z)) [cytosol] -> ADP [cytosol] + H+ [cytosol] + Phosphatidylethanolamine (18:1(11Z)/18:2(9Z,12Z)) [extracellular space] + Phosphate [cytosol]
   Genes: BOVATA_039800-t37_1-p1

4. Aminophospholipid translocase (pe18111Z1835Z9Z12Z), extracellular
   ATP [cytosol] + H2O [cytosol] + Phosphatidylethanolamine (18:1(11Z)/18:3(5Z,9Z,12Z)) [cytosol] -> ADP [cytosol] + H+ [cytosol] + Phosphatidylethanolamine (18:1(11Z)/18:3(5Z,9Z,12Z)) [extracellular space] + Phosphate [cytosol]
   Genes: BOVATA_039800-t37_1-p1

5. Aminophospholipid translocase (pe1819Z1819Z), extracellular
   ATP [cytosol] + H2O [cytosol] + Phosphatidylethanolamine (18:1(9Z)/18:1(9Z)) [cytosol] -> ADP [cytosol] + H+ [cytosol] + Phosphatidylethanolamine (18:1(9Z)/18:1(9Z)) [extracellular space] + Phosphate [cytosol]
   Genes: BOVATA_039800-t37_1-p1

6. Aminophospholipid translocase (pe1819Z1845Z9Z12Z15Z), extracellular
   ATP [cytosol] + H2O [cytosol] + Phosphatidylethanolamine (18:1(9Z)/18:4(5Z,9Z,12Z,15Z)) [cytosol] -> ADP [cytosol] + H+ [cytosol] + Phosphatidylethanolamine (18:1(9Z)/18:4(5Z,9Z,12Z,15Z)) [extracellular space] + Phosphate [cytosol]
   Genes: BOVATA_039800-t37_1-p1

7. Aminophospholipid translocase (pgp18111Z160), extracellular
   ATP [cytosol] + H2O [cytosol] + Phosphatidylglycerophosphate (1-(11Z)-octadecenoyl,2-hexadecanoyl, 18:1(11Z)/16:0) [cytosol] -> ADP [cytosol] + H+ [cytosol] + Phosphatidylglycerophosphate (1-(11Z)-octadecenoyl,2-hexadecanoyl, 18:1(11Z)/16:0) [extracellular space] + Phosphate [cytosol]
   Genes: BOVATA_039800-t37_1-p1

8. D fructose transport in via proton symport
   D-Fructose [extracellular space] + H+ [extracellular space] -> D-Fructose [cytosol] + H+ [cytosol]
   Genes: BOVATA_015400-t37_1-p1 or BOVATA_015410-t37_1-p1

9. Aminophospholipid translocase (pail1819Z160), extracellular
   ATP [cytosol] + H2O [cytosol] + 1-Phosphatidyl-D-myo-inositol (1-(9Z)-octadecenoyl,2-hexadecanoyl, 18:1(9Z)/16:0) [cytosol] -> ADP [cytosol] + H+ [cytosol] + 1-Phosphatidyl-D-myo-inositol (1-(9Z)-octadecenoyl,2-hexadecanoyl, 18:1(9Z)/16:0) [extracellular space] + Phosphate [cytosol]
   Genes: BOVATA_039800-t37_1-p1

10. Aminophospholipid translocase (pe1801819Z), extracellular
   ATP [cytosol] + H2O [cytosol] + Phosphatidylethanolamine (18:0/18:1(9Z)) [cytosol] -> ADP [cytosol] + H+ [cytosol] + Phosphatidylethanolamine (18:0/18:1(9Z)) [extracellular space] + Phosphate [cytosol]
   Genes: BOVATA_039800-t37_1-p1

11. Aminophospholipid translocase (pe1819Z1829Z12Z), extracellular
   ATP [cytosol] + H2O [cytosol] + Phosphatidylethanolamine (18:1(9Z)/18:2(9Z,12Z)) [cytosol] -> ADP [cytosol] + H+ [cytosol] + Phosphatidylethanolamine (18:1(9Z)/18:2(9Z,12Z)) [extracellular space] + Phosphate [cytosol]
   Genes: BOVATA_039800-t37_1-p1

12. Aminophospholipid translocase (pg18111Z160), extracellular
   ATP [cytosol] + H2O [cytosol] + Phosphatidylglycerol (1-(11Z)-octadecenoyl,2-hexadecanoyl, 18:1(11Z)/16:0) [cytosol] -> ADP [cytosol] + H+ [cytosol] + Phosphatidylglycerol (1-(11Z)-octadecenoyl,2-hexadecanoyl, 18:1(11Z)/16:0) [extracellular space] + Phosphate [cytosol]
   Genes: BOVATA_039800-t37_1-p1

13. Aminophospholipid translocase (pg1819Z160), extracellular
   ATP [cytosol] + H2O [cytosol] + Phosphatidylglycerol (1-(9Z)-octadecenoyl,2-hexadecanoyl, 18:1(9Z)/16:0) [cytosol] -> ADP [cytosol] + H+ [cytosol] + Phosphatidylglycerol (1-(9Z)-octadecenoyl,2-hexadecanoyl, 18:1(9Z)/16:0) [extracellular space] + Phosphate [cytosol]
   Genes: BOVATA_039800-t37_1-p1

14. Aminophospholipid translocase (pgp1819Z160), extracellular
   ATP [cytosol] + H2O [cytosol] + Phosphatidylglycerophosphate (1-(9Z)-octadecenoyl,2-hexadecanoyl, 18:1(9Z)/16:0) [cytosol] -> ADP [cytosol] + H+ [cytosol] + Phosphatidylglycerophosphate (1-(9Z)-octadecenoyl,2-hexadecanoyl, 18:1(9Z)/16:0) [extracellular space] + Phosphate [cytosol]
   Genes: BOVATA_039800-t37_1-p1

15. Acetate reversible transport via proton symport
   Acetate [extracellular space] + H+ [extracellular space] -> Acetate [cytosol] + H+ [cytosol]
   Genes: BOVATA_013510-t37_1-p1

16. Glucose transport  uniport
   D-Glucose [extracellular space] -> D-Glucose [cytosol]
   Genes: BOVATA_015400-t37_1-p1 or BOVATA_015410-t37_1-p1

17. D mannose transport in via proton symport
   H+ [extracellular space] + D-Mannose [extracellular space] -> H+ [cytosol] + D-Mannose [cytosol]
   Genes: BOVATA_015400-t37_1-p1 or BOVATA_015410-t37_1-p1

18. Phosphate reversible transport via symport
   H+ [extracellular space] + Phosphate [extracellular space] -> H+ [cytosol] + Phosphate [cytosol]
   Genes: BOVATA_021540-t37_1-p1

19. Ferrous iron uptake (GTP-dependent), plasma membrane
   Fe2+ [extracellular space] + GTP [cytosol] + H2O [cytosol] -> Fe2+ [cytosol] + GDP [cytosol] + H+ [cytosol] + Phosphate [cytosol]
   Genes: BOVATA_038910-t37_1-p1 or BOVATA_041150-t37_1-p1

20. Aminophospholipid translocase (pe1801835Z9Z12Z), extracellular
   ATP [cytosol] + H2O [cytosol] + Phosphatidylethanolamine (18:0/18:3(5Z,9Z,12Z)) [cytosol] -> ADP [cytosol] + H+ [cytosol] + Phosphatidylethanolamine (18:0/18:3(5Z,9Z,12Z)) [extracellular space] + Phosphate [cytosol]
   Genes: BOVATA_039800-t37_1-p1

21. Aminophospholipid translocase (pe1801845Z9Z12Z15Z), extracellular
   ATP [cytosol] + H2O [cytosol] + Phosphatidylethanolamine (18:0/18:4(5Z,9Z,12Z,15Z)) [cytosol] -> ADP [cytosol] + H+ [cytosol] + Phosphatidylethanolamine (18:0/18:4(5Z,9Z,12Z,15Z)) [extracellular space] + Phosphate [cytosol]
   Genes: BOVATA_039800-t37_1-p1

22. Aminophospholipid translocase (pe18111Z1819Z), extracellular
   ATP [cytosol] + H2O [cytosol] + Phosphatidylethanolamine (18:1(11Z)/18:1(9Z)) [cytosol] -> ADP [cytosol] + H+ [cytosol] + Phosphatidylethanolamine (18:1(11Z)/18:1(9Z)) [extracellular space] + Phosphate [cytosol]
   Genes: BOVATA_039800-t37_1-p1

23. Aminophospholipid translocase (pe18111Z1845Z9Z12Z15Z), extracellular
   ATP [cytosol] + H2O [cytosol] + Phosphatidylethanolamine (18:1(11Z)/18:4(5Z,9Z,12Z,15Z)) [cytosol] -> ADP [cytosol] + H+ [cytosol] + Phosphatidylethanolamine (18:1(11Z)/18:4(5Z,9Z,12Z,15Z)) [extracellular space] + Phosphate [cytosol]
   Genes: BOVATA_039800-t37_1-p1

24. Aminophospholipid translocase (pe1829Z12Z1835Z9Z12Z), extracellular
   ATP [cytosol] + H2O [cytosol] + Phosphatidylethanolamine (18:2(9Z,12Z)/18:3(5Z,9Z,12Z)) [cytosol] -> ADP [cytosol] + H+ [cytosol] + Phosphatidylethanolamine (18:2(9Z,12Z)/18:3(5Z,9Z,12Z)) [extracellular space] + Phosphate [cytosol]
   Genes: BOVATA_039800-t37_1-p1

25. ATPase  cytosolic, EC 3.6.4.11, 3.6.3.27, 3.6.4.2, 3.6.3.15, 3.6.4.4, 3.6.3.12, 3.6.3.20, 3.6.4.9, 3.6.3.25, 3.6.3.28, 3.6.3.22, 3.6.3.5, 3.6.3.37, 3.6.3.50, 3.6.3.51, 3.6.3.6, 3.6.3.7, 3.6.4.12, 3.6.3.46, 3.6.4.3, 3.6.4.6, 3.6.3.1, 3.6.3.9, 3.6.3.19, 3.6.3.39, 3.6.3.54, 3.6.4.10, 3.6.1.3, 3.6.4.8, 3.6.3.38, 3.6.3.26, 3.6.3.3, 3.6.3.2, 3.6.3.23, 3.6.3.21, 3.6.3.29, 3.6.3.42, 3.6.3.17, 3.6.3.40, 3.6.3.32, 3.6.3.43, 3.6.3.47, 3.6.3.30, 3.6.3.31, 3.6.3.44, 3.6.3.4, 3.6.1.8, 3.6.3.48, 3.6.3.53, 3.6.4.1, 3.6.3.8, 3.6.4.5, 3.6.3.18, 3.6.3.24, 3.6.1.5, 3.6.3.36, 3.6.3.14, 3.6.3.34, 3.6.3.41, 3.6.3.35, 3.6.4.7, 3.6.3.33, 3.6.3.52, 3.6.4.13, 3.6.3.10, 3.6.3.11, 3.6.3.16, 3.6.1.15, 3.6.3.49
   ATP [cytosol] + H2O [cytosol] -> ADP [cytosol] + H+ [extracellular space] + Phosphate [cytosol]
   Genes: BOVATA_013940-t37_1-p1

26. Aminophospholipid translocase (pail18111Z160), extracellular
   ATP [cytosol] + H2O [cytosol] + 1-Phosphatidyl-D-myo-inositol (1-(11Z)-octadecenoyl,2-hexadecanoyl, 18:1(11Z)/16:0) [cytosol] -> ADP [cytosol] + H+ [cytosol] + 1-Phosphatidyl-D-myo-inositol (1-(11Z)-octadecenoyl,2-hexadecanoyl, 18:1(11Z)/16:0) [extracellular space] + Phosphate [cytosol]
   Genes: BOVATA_039800-t37_1-p1

27. Aminophospholipid translocase (pe1819Z1835Z9Z12Z), extracellular
   ATP [cytosol] + H2O [cytosol] + Phosphatidylethanolamine (18:1(9Z)/18:3(5Z,9Z,12Z)) [cytosol] -> ADP [cytosol] + H+ [cytosol] + Phosphatidylethanolamine (18:1(9Z)/18:3(5Z,9Z,12Z)) [extracellular space] + Phosphate [cytosol]
   Genes: BOVATA_039800-t37_1-p1

28. D-glucose transport in via proton symport
   D-Glucose [extracellular space] + 2 H+ [extracellular space] -> D-Glucose [cytosol] + 2 H+ [cytosol]

29. Phosphate transport in/out via Na+ symporter
   1.5 Sodium [extracellular space] + Phosphate [extracellular space] -> 1.5 Sodium [cytosol] + Phosphate [cytosol]

30. Phosphate transport in/out via two Na+ symporter
   2 Sodium [extracellular space] + Phosphate [extracellular space] -> 2 Sodium [cytosol] + Phosphate [cytosol]

31. Ca ATPase
   ATP [cytosol] + Calcium [cytosol] + H2O [cytosol] -> ADP [cytosol] + Calcium [extracellular space] + H+ [extracellular space] + Phosphate [cytosol]

32. Uptake of Hexadecanoate by the enterocytes, EC 6.2.1.3
   ATP [cytosol] + Coenzyme A [cytosol] + Hexadecanoate (n-C16:0) [extracellular space] -> AMP [cytosol] + Palmitoyl-CoA (n-C16:0CoA) [cytosol] + Diphosphate [cytosol]

33. D-glucose transport in via proton symport
   D-Glucose [extracellular space] + H+ [extracellular space] -> D-Glucose [cytosol] + H+ [cytosol]

34. Uptake of uptake of Hexadecanoate by the enterocytes by the enterocytes
   ATP [cytosol] + Coenzyme A [cytosol] + Tetradecanoate (n-C14:0) [extracellular space] -> AMP [cytosol] + Diphosphate [cytosol] + Tetradecanoyl-CoA (n-C14:0CoA) [cytosol]

35. ATP-binding Cassette (ABC) TCDB:3.A.1.208.15
   ATP [cytosol] + Reduced glutathione [cytosol] + H2O [cytosol] -> ADP [cytosol] + Reduced glutathione [extracellular space] + H+ [cytosol] + Phosphate [cytosol]

36. ABC bile acid transporter
   ATP [cytosol] + H2O [cytosol] + Taurocholic acid [cytosol] -> ADP [cytosol] + H+ [cytosol] + Phosphate [cytosol] + Taurocholic acid [extracellular space]

37. Bile Acid Transport by ABCa8
   ATP [cytosol] + H2O [cytosol] + Taurocholic acid [extracellular space] -> ADP [cytosol] + H+ [cytosol] + Phosphate [cytosol] + Taurocholic acid [cytosol]